One subsystem of bin10.fa_assembly.RAST.mdl (vicru93/Community-scale-metabolic-modelling-in-AD), a genome-scale metabolic model of an organism or community that the file does not name: 6 reactions and 24 genes.
The model file names no subsystems; reactions are grouped by the subsystem or pathway that their identifiers have in BiGG, VMH, KEGG or MetaCyc, so a group may be only a fragment of its pathway.

1. dTTP:alpha-D-glucose-1-phosphate thymidylyltransferase, EC 2.7.7.24
   Glucose-1-phosphate + TTP -> PPi + dTDPglucose  (cytosol)
   Genes: bin10.fa_assembly.RAST.CDS.514_mRNA and bin10.fa_assembly.RAST.CDS.514

2. dTDPglucose 4,6-hydro-lyase, EC 4.2.1.46
   dTDPglucose -> H2O + dTDP-4-oxo-6-deoxy-D-glucose  (cytosol)
   Genes: bin10.fa_assembly.RAST.CDS.512_mRNA and bin10.fa_assembly.RAST.CDS.512

3. dTDP-4-dehydro-6-deoxy-D-glucose 3,5-epimerase, EC 5.1.3.13
   dTDP-4-oxo-6-deoxy-D-glucose <-> dTDP-4-oxo-L-rhamnose  (cytosol)
   Genes: bin10.fa_assembly.RAST.CDS.513_mRNA and bin10.fa_assembly.RAST.CDS.513

4. dTDP-6-deoxy-L-mannose:NADP+ 4-oxidoreductase, EC 1.1.1.133
   NADP + dTDP-rhamnose <-> NADPH + H+ + dTDP-4-oxo-L-rhamnose  (cytosol)
   Genes: bin10.fa_assembly.RAST.CDS.461_mRNA and bin10.fa_assembly.RAST.CDS.461

5. 1D-myo-Inositol 3-phosphate phosphohydrolase, EC 3.1.3.25
   H2O + Inositol 3-phosphate -> Phosphate + L-Inositol  (cytosol)
   Genes: bin10.fa_assembly.RAST.CDS.1010_mRNA and bin10.fa_assembly.RAST.CDS.1010

6. myo-Inositol:NAD+ 2-oxidoreductase, EC 1.1.1.18
   NAD + L-Inositol <-> NADH + H+ + 2-Inosose  (cytosol)
   Genes: (bin10.fa_assembly.RAST.CDS.1430 and bin10.fa_assembly.RAST.CDS.1078_mRNA and bin10.fa_assembly.RAST.CDS.2375 and bin10.fa_assembly.RAST.CDS.2375_mRNA and bin10.fa_assembly.RAST.CDS.1430_mRNA and bin10.fa_assembly.RAST.CDS.911_mRNA and bin10.fa_assembly.RAST.CDS.2374 and bin10.fa_assembly.RAST.CDS.1078 and bin10.fa_assembly.RAST.CDS.2374_mRNA and bin10.fa_assembly.RAST.CDS.911 and bin10.fa_assembly.RAST.CDS.1768 and bin10.fa_assembly.RAST.CDS.1768_mRNA) or (bin10.fa_assembly.RAST.CDS.1795_mRNA and bin10.fa_assembly.RAST.CDS.1795)

Genes: bin10.fa_assembly.RAST.CDS.513_mRNA, bin10.fa_assembly.RAST.CDS.513, bin10.fa_assembly.RAST.CDS.512_mRNA, bin10.fa_assembly.RAST.CDS.512, bin10.fa_assembly.RAST.CDS.1430, bin10.fa_assembly.RAST.CDS.1078_mRNA, bin10.fa_assembly.RAST.CDS.2375, bin10.fa_assembly.RAST.CDS.2375_mRNA, bin10.fa_assembly.RAST.CDS.1430_mRNA, bin10.fa_assembly.RAST.CDS.911_mRNA, bin10.fa_assembly.RAST.CDS.2374, bin10.fa_assembly.RAST.CDS.1078, bin10.fa_assembly.RAST.CDS.2374_mRNA, bin10.fa_assembly.RAST.CDS.911, bin10.fa_assembly.RAST.CDS.1768, bin10.fa_assembly.RAST.CDS.1768_mRNA, bin10.fa_assembly.RAST.CDS.1795_mRNA, bin10.fa_assembly.RAST.CDS.1795, bin10.fa_assembly.RAST.CDS.514_mRNA, bin10.fa_assembly.RAST.CDS.514, bin10.fa_assembly.RAST.CDS.1010_mRNA, bin10.fa_assembly.RAST.CDS.1010, bin10.fa_assembly.RAST.CDS.461_mRNA, bin10.fa_assembly.RAST.CDS.461

Subsystem: Streptomycin biosynthesis